One subsystem of SRR9275443.asm1 (Gibbons-Lab/2021_microbiome_course_data), a genome-scale metabolic model of an organism or community that the file does not name: 65 reactions and 12 genes.
The model file names no subsystems; reactions are grouped by the subsystem or pathway that their identifiers have in BiGG, VMH, KEGG or MetaCyc, so a group may be only a fragment of its pathway.

1. 3 hydroxyacyl CoA dehydratase  3 hydroxyheptanoyl CoA
   H2O + Hep 2 enoyl CoA <=> 3 Hydroxyheptanoyl CoA  (cytosol)
   Genes: k141_33_91

2. 3 hydroxyacyl CoA dehydrogenase   3 oxoheptaryl CoA
   3 Hydroxyheptanoyl CoA + NAD+ => 3 oxoheptanoyl CoA + H+ + NADH  (cytosol)
   Genes: k141_33_91

3. 3 hydroxyacyl CoA dehydratase  3 hydroxynonanoyl CoA
   H2O + Nona 2 enoyl CoA <=> 3 Hydroxynonanoyl CoA  (cytosol)
   Genes: k141_33_91

4. 3 hydroxyacyl CoA dehydrogenase  3 oxononaryl CoA
   3 Hydroxynonanoyl CoA + NAD+ => 3 Oxononanoyl CoA + H+ + NADH  (cytosol)
   Genes: k141_33_91

5. 3 hydroxyacyl CoA dehydratase  3 hydroxyphenyldecanoyl CoA
   H2O + Phenyl deca 2 enoyl CoA <=> 3 Hydroxyphenyldecanoyl CoA  (cytosol)
   Genes: k141_33_91

6. 3 hydroxyacyl CoA dehydrogenase  3 oxophenydecanoyl CoA
   3 Hydroxyphenyldecanoyl CoA + NAD+ => 3 Oxophenyldecanoyl CoA + H+ + NADH  (cytosol)
   Genes: k141_33_91

7. 3 hydroxyacyl CoA dehydratase  3 hydroxyphenylnonanoyl CoA
   H2O + Phenyl nona 2 enoyl CoA <=> 3 Hydroxyphenylnonanoyl CoA  (cytosol)
   Genes: k141_33_91

8. 3 hydroxyacyl CoA dehydrogenase  3 oxophenynonanoyl CoA
   3 Hydroxyphenylnonanoyl CoA + NAD+ => 3 Oxophenylnonanoyl CoA + H+ + NADH  (cytosol)
   Genes: k141_33_91

9. 3 hydroxyacyl CoA dehydratase  3 hydroxyphenyloctanoyl CoA
   H2O + Phenyl octa 2 enoyl CoA <=> 3 Hydroxyphenyloctanoyl CoA  (cytosol)
   Genes: k141_33_91

10. 3 hydroxyacyl CoA dehydrogenase  3 oxophenyoctanoyl CoA
   3 Hydroxyphenyloctanoyl CoA + NAD+ => 3 Oxophenyloctanoyl CoA + H+ + NADH  (cytosol)
   Genes: k141_33_91

11. 3 hydroxyacyl CoA dehydratase  3 hydroxyphenylheptanoyl CoA
   H2O + Phenyl hepta 2 enoyl CoA <=> 3 Hydroxyphenylheptanoyl CoA  (cytosol)
   Genes: k141_33_91

12. 3 hydroxyacyl CoA dehydrogenase  3 oxophenyheptanoyl CoA
   3 Hydroxyphenylheptanoyl CoA + NAD+ => 3 Oxophenylheptanoyl CoA + H+ + NADH  (cytosol)
   Genes: k141_33_91

13. 3 hydroxyacyl CoA dehydratase  3 hydroxyphenylhexanoyl CoA
   H2O + Phenyl hexa 2 enoyl CoA <=> 3 Hydroxyphenylhexanoyl CoA  (cytosol)
   Genes: k141_33_91

14. 3 hydroxyacyl CoA dehydrogenase  3 oxophenyhexanoyl CoA
   3 Hydroxyphenylhexanoyl CoA + NAD+ => 3 Oxophenylhexanoyl CoA + H+ + NADH  (cytosol)
   Genes: k141_33_91

15. 3 hydroxyacyl CoA dehydratase  3 hydroxyphenylpentanoyl CoA
   H2O + Phenyl pent 2 enoyl CoA <=> 3 Hydroxyphenylpentanoyl CoA  (cytosol)
   Genes: k141_33_91

16. 3 hydroxyacyl CoA dehydrogenase  3 oxophenypentanoyl CoA
   3 Hydroxyphenylpentanoyl CoA + NAD+ => 3 Oxophenylpentanoyl CoA + H+ + NADH  (cytosol)
   Genes: k141_33_91

17. 3 hydroxyacyl CoA dehydratase  3 hydroxyphenylbutyryl CoA
   H2O + 4 Phenyl but 2 enoyl CoA <=> 3 Hydroxyphenylbutanoyl CoA  (cytosol)
   Genes: k141_33_91

18. 3 hydroxyacyl CoA dehydrogenase  3 oxophenybutyryl CoA
   3 Hydroxyphenylbutanoyl CoA + NAD+ => 3 Oxophenylbutanoyl CoA + H+ + NADH  (cytosol)
   Genes: k141_33_91

19. 3 hydroxyacyl CoA dehydratase  3 hydroxy 6 acetylthiohexanoyl CoA
   6 acetylthiohex 2 enoyl CoA + H2O <=> 3 Hydroxy 6 acetylthiohexanoyl CoA  (cytosol)
   Genes: k141_33_91

20. 3 hydroxyacyl CoA dehydrogenase  3 oxo 6acetylthiohexanoyl CoA
   3 Hydroxy 6 acetylthiohexanoyl CoA + NAD+ => 3 Oxo 6 acetylthiohexanoyl CoA + H+ + NADH  (cytosol)
   Genes: k141_33_91

21. 3 hydroxyacyl CoA dehydratase  3 hydroxy  7Z  tetradecenyl CoA
   S 3 hydroxy 7Z tetradecenyl CoA <=> H2O + Trans cis tetradeca 2 7 dienoyl CoA  (cytosol)
   Genes: k141_33_91

22. Acyl CoA dehydrogenase  cis tetradec 7 enoyl CoA
   FAD + Tetradecenoyl-CoA (n-C14:1CoA) <=> FADH2 + Trans cis tetradeca 2 7 dienoyl CoA  (cytosol)

23. 3 hydroxyacyl CoA dehydratase  3 hydroxy  5Z  dodedecenyl CoA
   S 3 hydroxy 5Z dodedecenyl CoA <=> Trans cis dodedeca 2 5 dienoyl CoA + H2O  (cytosol)
   Genes: k141_33_91

24. Acyl CoA dehydrogenase  cis dodedec 5 enoyl CoA  C121d5
   Cis dodedec 5 enoyl CoA + FAD + H+ <=> Trans cis dodedeca 2 5 dienoyl CoA + FADH2  (cytosol)

25. 3 hydroxyacyl CoA dehydratase  3 hydroxy  5Z  tetradecenyl CoA
   3-hydroxy-(5Z)-dodecenoyl-CoA <=> H2O + Trans cis tetradeca 2 5 dienoyl CoA  (cytosol)
   Genes: k141_33_91

26. 3 hydroxyacyl CoA dehydratase  3 hydroxy  5Z 8Z  tetradec dienyl CoA
   S 3 hydroxy 5Z 8Z tetradecedienyl CoA <=> H2O + Trans cis cis tetradec 2 5 8 trienoyl CoA  (cytosol)
   Genes: k141_33_91

27. 3 hydroxyacyl CoA dehydratase  3 hydroxy  6Z  dodedecenyl CoA
   S 3 hydroxy 6Z dodedecenyl CoA <=> Trans cis dodedec 2 6 dienoyl CoA + H2O  (cytosol)
   Genes: k141_33_91

28. 3 hydroxyacyl CoA dehydratase  3 hydroxy  4Z  decenyl CoA
   3 Hydroxy 4Z decenoyl CoA <=> 2 trans 4 cis decadienoyl CoA + H2O  (cytosol)
   Genes: k141_33_91

29. 2 4 dienoyl CoA reductase
   2 trans 4 cis decadienoyl CoA + H+ + NADPH => Trans-Dec-2-enoyl-CoA + NADP+  (cytosol)
   Genes: k141_52_103

30. Acyl CoA dehydrogenase  4 cis decenoyl CoA
   4 cis decenoyl CoA + FAD + 2 H+ <=> 2 trans 4 cis decadienoyl CoA + FADH2  (cytosol)

31. Linoleoyl-CoA hydrolase (18:2(9Z,12Z)), EC 3.1.2.2
   H2O + Linoleic coenzyme A => CoA + H+ + Linoleic acid (all cis C18:2) n-6  (cytosol)
   Genes: k141_56_48

32. Fatty acid  CoA ligase  tetradecenoate, EC 6.2.1.3
   ATP + CoA + Tetradecenoate (n-C14:1) => AMP + Diphosphate + Tetradecenoyl-CoA (n-C14:1CoA)  (cytosol)
   Genes: k141_16_15 or k141_20_19 or k141_36_12 or k141_43_20 or k141_52_79

33. 3 hydroxyacyl CoA dehydrogenase  3 oxo  7Z  tetradecenyl CoA
   S 3 hydroxy 7Z tetradecenyl CoA + NAD+ => 3 oxo 7Z tetradecenyl CoA + H+ + NADH  (cytosol)
   Genes: k141_33_91

34. Acetyl CoA C acyltransferase  cis dodedec 5 enoyl CoA  C121d5
   3 oxo 7Z tetradecenyl CoA + CoA => Acetyl-CoA + Cis dodedec 5 enoyl CoA  (cytosol)

35. Fatty acid synthase  n C80   lumped reaction, EC 2.3.1.85
   Acetyl-CoA + 8 H+ + 3 Malonyl CoA + 6 NADPH => 3 CO2 + 4 CoA + 2 H2O + 6 NADP+ + Octanoate (n-C8:0)  (cytosol)
   Genes: k141_56_203 or (k141_27_157 and k141_56_203)

36. Fatty acid synthase  n C100, EC 2.3.1.85
   3 H+ + Malonyl CoA + 2 NADPH + Octanoate (n-C8:0) => CO2 + CoA + Decanoate (n-C10:0) + H2O + 2 NADP+  (cytosol)
   Genes: k141_56_203 or (k141_27_157 and k141_56_203)

37. Fatty acid synthase  n C120, EC 2.3.1.85
   Decanoate (n-C10:0) + 3 H+ + Malonyl CoA + 2 NADPH => CO2 + CoA + Dodecanoate (n-C12:0) + H2O + 2 NADP+  (cytosol)
   Genes: k141_56_203 or (k141_27_157 and k141_56_203)

38. Fatty acid synthase  n C140, EC 2.3.1.85
   Dodecanoate (n-C12:0) + 3 H+ + Malonyl CoA + 2 NADPH => CO2 + CoA + H2O + 2 NADP+ + Tetradecanoate (n-C14:0)  (cytosol)
   Genes: k141_56_203 or (k141_27_157 and k141_56_203)

39. Fatty acid oxidation (tetradecanoate)
   ATP + 7 CoA + 6 FAD + 6 H2O + 6 NAD+ + Tetradecanoate (n-C14:0) => 7 Acetyl-CoA + AMP + 6 FADH2 + 6 H+ + 6 NADH + Diphosphate  (cytosol)
   Genes: k141_33_91

40. Fatty acid synthase  n C160, EC 2.3.1.85
   3 H+ + Malonyl CoA + 2 NADPH + Tetradecanoate (n-C14:0) => CO2 + CoA + H2O + Hexadecanoate (n-C16:0) + 2 NADP+  (cytosol)
   Genes: k141_56_203 or (k141_27_157 and k141_56_203)

41. Fatty acid oxidation (n-C16:0)
   ATP + 8 CoA + 7 FAD + 7 H2O + Hexadecanoate (n-C16:0) + 7 NAD+ => 8 Acetyl-CoA + AMP + 7 FADH2 + 7 H+ + 7 NADH + Diphosphate  (cytosol)
   Genes: k141_33_91

42. Fatty acid synthase  n C180, EC 2.3.1.85
   3 H+ + Hexadecanoate (n-C16:0) + Malonyl CoA + 2 NADPH => CO2 + CoA + H2O + 2 NADP+ + Octadecanoate (n-C18:0)  (cytosol)
   Genes: k141_56_203 or (k141_27_157 and k141_56_203)

43. Fatty acid oxidation (octadecanoate)
   ATP + 9 CoA + 8 FAD + 8 H2O + 8 NAD+ + Octadecanoate (n-C18:0) => 9 Acetyl-CoA + AMP + 8 FADH2 + 8 H+ + 8 NADH + Diphosphate  (cytosol)
   Genes: k141_33_91

44. Fatty acid synthase  n C181
   4 H+ + Hexadecanoate (n-C16:0) + Malonyl CoA + 3 NADPH + O2 => CO2 + CoA + 3 H2O + 3 NADP+ + Octadecenoate (n-C18:1)  (cytosol)
   Genes: k141_27_157 and k141_56_203

45. FAO10
   ATP + 9 CoA + 7 FAD + 8 H2O + 8 NAD+ + Octadecenoate (n-C18:1) => 9 Acetyl-CoA + AMP + 7 FADH2 + 8 H+ + 8 NADH + Diphosphate  (cytosol)
   Genes: k141_33_91

46. Fatty acid synthase  n C161
   4 H+ + Malonyl CoA + 3 NADPH + O2 + Tetradecanoate (n-C14:0) => CO2 + CoA + 3 H2O + Hexadecenoate (n-C16:1) + 3 NADP+  (cytosol)
   Genes: k141_27_157 and k141_56_203

47. FAO11
   ATP + 8 CoA + 6 FAD + 7 H2O + Hexadecenoate (n-C16:1) + 7 NAD+ => 8 Acetyl-CoA + AMP + 6 FADH2 + 7 H+ + 7 NADH + Diphosphate  (cytosol)
   Genes: k141_33_91

48. Long-Chain-Fatty-Acid Coenzyme A Ligase
   ATP + CoA + Dodecanoate (n-C12:0) => AMP + Dodecanoyl-CoA (n-C12:0CoA) + Diphosphate  (cytosol)
   Genes: k141_16_15 or k141_20_19 or k141_36_12 or k141_43_20 or k141_52_79

49. 3 hydroxyacyl CoA dehydrogenase  3 oxo  5Z  dodedecenyl CoA
   S 3 hydroxy 5Z dodedecenyl CoA + NAD+ => 3 oxo 5Z dodedecenyl CoA + H+ + NADH  (cytosol)
   Genes: k141_33_91

50. Acetyl CoA C acyltransferase  cis dec 3 enoyl CoA  C101d3
   3 oxo 5Z dodedecenyl CoA + CoA => Acetyl-CoA + 1-decanoyl-CoA  (cytosol)

51. Decenyl coa cis trans isomerization  cis dec 3 enoyl CoA
   1-decanoyl-CoA => Trans-Dec-2-enoyl-CoA + H+  (cytosol)
   Genes: k141_33_91

52. 3 hydroxyacyl CoA dehydrogenase  3 oxo  5Z  tetradecenyl CoA
   3-hydroxy-(5Z)-dodecenoyl-CoA + NAD+ => 3 oxo 5Z tetradecenyl CoA + H+ + NADH  (cytosol)
   Genes: k141_33_91

53. 3 hydroxyacyl CoA dehydrogenase  3 oxo  5Z 8Z  tetradec dienyl CoA
   S 3 hydroxy 5Z 8Z tetradecedienyl CoA + NAD+ => 3 oxo 5Z 8Z tetradec dienyl CoA + H+ + NADH  (cytosol)
   Genes: k141_33_91

54. Acetyl CoA C acyltransferase  cis cis dodedec 3 6 dienoyl CoA
   3 oxo 5Z 8Z tetradec dienyl CoA + CoA => Acetyl-CoA + Cis cis dodedec 3 6 dienoyl CoA  (cytosol)

55. Cis trans isomerization  cis trans isomerization  3Z 6Z dodec dienoyl CoA
   Cis cis dodedec 3 6 dienoyl CoA => Trans cis dodedec 2 6 dienoyl CoA  (cytosol)
   Genes: k141_33_91

56. 3 hydroxyacyl CoA dehydrogenase  3 oxo  6Z  dodedecenyl CoA
   S 3 hydroxy 6Z dodedecenyl CoA + NAD+ => 3 oxo 6Z dodedecenyl CoA + H+ + NADH  (cytosol)
   Genes: k141_33_91

57. Acetyl CoA C acyltransferase  4 cis decenoyl CoA
   3 oxo 6Z dodedecenyl CoA + CoA => Acetyl-CoA + 4 cis decenoyl CoA  (cytosol)

58. 3 hydroxyacyl CoA dehydrogenase  3 oxo  4Z  decenyl CoA
   3 Hydroxy 4Z decenoyl CoA + NAD+ => 3 oxo 4Z decenoyl CoA + H+ + NADH  (cytosol)
   Genes: k141_33_91

59. Palmitoyl Coenzyme A Hydrolase
   H2O + Vaccenyl coenzyme A => CoA + H+ + Vaccenic acid  (cytosol)
   Genes: k141_56_48

60. Malonyl-CoA Decarboxylase cytoplasmic, EC 4.1.1.9
   H+ + Malonyl CoA => Acetyl-CoA + CO2  (cytosol)
   Genes: k141_56_204 and k141_56_205

61. PLCD
   H2O + Phosphatidyl 1D myo inositol => 1,2-Diacyl-sn-glycerol (dihexadecanoyl, n-C16:0) + H+ + 1D-myo-Inositol 1-phosphate  (cytosol)

62. Fatty acid CoA thioesterase  pentanoate
   H2O + Pentanoyl-CoA => CoA + H+ + Pentanoate  (cytosol)
   Genes: k141_56_48

63. Fatty acid  CoA ligase  pentanoate
   ATP + CoA + Pentanoate => AMP + Diphosphate + Pentanoyl-CoA  (cytosol)

64. Fatty acid CoA thioesterase  heptanoate
   H2O + Heptanoyl-COA => CoA + H+ + Heptanoate  (cytosol)
   Genes: k141_56_48

65. Acyl-CoA synthetase (7:0)
   ATP + CoA + Heptanoate => AMP + Heptanoyl-COA + Diphosphate  (cytosol)
   Genes: k141_16_15 or k141_20_19

Genes: k141_33_91, k141_52_103, k141_56_48, k141_16_15, k141_20_19, k141_36_12, k141_43_20, k141_52_79, k141_56_203, k141_27_157, k141_56_204, k141_56_205

Subsystem: Fatty Acid Metabolism